BiGGr 562_45705: Methylglyoxal Metabolism
Organism: Escherichia coli (genome 562.45705)
9 reactions and 11 genes.
The model file names no subsystems; reactions are grouped by the subsystem or pathway that their identifiers have in BiGG, VMH, KEGG or MetaCyc, so a group may be only a fragment of its pathway.

- glycerone phosphate(2-) => methylglyoxal + phosphate in the cytosol. methylglyoxal synthase (EC 4.2.3.3), encoded by OOMANIEK_02461.
- glutathionate(1-) + methylglyoxal => (R)-S-lactoylglutathionate(1-) in the cytosol. lactoylglutathione lyase (EC 4.4.1.5), encoded by OOMANIEK_03429.
- H2O + (R)-S-lactoylglutathionate(1-) => glutathionate(1-) + hydron + (R)-lactate in the cytosol. hydroxyacylglutathione hydrolase (EC 3.1.2.6), encoded by OOMANIEK_01528.
- hydron + methylglyoxal + NADPH(4-) => hydroxyacetone + NADP(3-) in the cytosol. aldose reductase (methylglyoxal) (EC 1.1.1, 1.1.1.-), encoded by OOMANIEK_05084 or OOMANIEK_01523 or OOMANIEK_03554 or OOMANIEK_05075 or OOMANIEK_01664.
- hydron + methylglyoxal + NADPH(4-) => (S)-lactaldehyde + NADP(3-) in the cytosol. L-Lactaldehyde:NADP+ 1-oxidoreductase (EC 1.1.1.283, 1.2.1.49), no gene assigned.
- hydron + methylglyoxal + NADH(2-) => (R)-lactaldehyde + NAD(1-) in the cytosol. D-Lactaldehyde:NAD+ 1-oxidoreductase (EC 1.1.1.78, 1.1.1.79), encoded by OOMANIEK_00741.
- hydron + methylglyoxal + NADH(2-) => hydroxyacetone + NAD(1-) in the cytosol. aldose reductase (methylglyoxal) (nadh), encoded by GAP.
- H2O + methylglyoxal => hydron + (R)-lactate in the cytosol. glyoxalase III (EC 4.2.1.130), encoded by OOMANIEK_03817.
- ammonioacetone + H2O + dioxygen => hydrogen peroxide + methylglyoxal + ammonium in the cytosol. Aminoacetone:oxygen oxidoreductase(deaminating)(flavin-containing) (EC 1.4.3.21, 1.4.3.4, 1.4.3.6), no gene assigned.